Organism: Bos taurus
Category: Metabolic

Steps:
1. NADH + Dihydroxyacetone phosphate + Hydrogen Ion => NAD + Glycerol 3-phosphate; catalyst: Glycerol-3-phosphate dehydrogenase [NAD(+)], cytoplasmic (GPD1)
2. Stearoyl-CoA + Glycerol 3-phosphate => Coenzyme A + LPA(18:0/0:0); catalyst: Dihydroxyacetone phosphate acyltransferase (GNPAT)
3. Transport: LPA(18:0/0:0) [Mitochondrial Outer Membrane] => LPA(18:0/0:0) [Endoplasmic Reticulum Membrane]
4. Eicosanoyl-CoA + LPA(18:0/0:0) => Coenzyme A + PA(18:0/20:0); catalyst: 1-acyl-sn-glycerol-3-phosphate acyltransferase alpha (AGPAT1)
5. PA(18:0/20:0) + Water => DG(18:0/20:0/0:0) + Phosphate; catalyst: Lipin 1 (LPIN1)
6. Tetracosanoyl-CoA + DG(18:0/20:0/0:0) => Coenzyme A + TG(18:0/20:0/24:0); catalyst: Diacylglycerol O-acyltransferase 1 (DGAT1)

Linked pathways:
Glycolysis via Dihydroxyacetone phosphate

Proteins:
Glycerol-3-phosphate dehydrogenase [NAD(+)], cytoplasmic (GPD1, Q5EA88); Dihydroxyacetone phosphate acyltransferase (GNPAT, A4IF87); Lipin 1 (LPIN1, E1BPE8); Diacylglycerol O-acyltransferase 1 (DGAT1, Q8MK44); 1-acyl-sn-glycerol-3-phosphate acyltransferase alpha (AGPAT1, Q95JH2)

Metabolites:
Coenzyme A; DG(18:0/20:0/0:0); Dihydroxyacetone phosphate; Eicosanoyl-CoA; Glycerol 3-phosphate; Hydrogen Ion; LPA(18:0/0:0); NAD; NADH; PA(18:0/20:0); Phosphate; Stearoyl-CoA; TG(18:0/20:0/24:0); Tetracosanoyl-CoA; Water

Summary:
A triglyceride (TG, triacylglycerol, TAG, or triacylglyceride) is an ester derived from glycerol and three fatty acids. Triglycerides are the main constituents of body fat in humans and other animals, as well as vegetable fat. They are also present in the blood to enable the bidirectional transference of adipose fat and blood glucose from the liver, and are a major component of human skin oils (Wikipedia). De novo biosynthesis of triglycerides is also known as the phosphatidic acid pathway, and it is mainly associated with the liver and adipose tissue. All membrane-localized enzymes are coloured dark green in the image. First, dihydroxyacetone phosphate (or glycerone phosphate) from glycolysis is used by the cytosolic enzyme glycerol-3-phosphate dehydrogenase [NAD(+)] to synthesize sn-glycerol 3-phosphate. Second, the mitochondrial outer membrane enzyme glycerol-3-phosphate acyltransferase esterifies an acyl-group to the sn-1 position of sn-glycerol 3-phosphate to form 1-acyl-sn-glycerol 3-phosphate (lysophosphatidic acid or LPA). The next three steps are localized to the endoplasmic reticulum membrane. The enzyme 1-acyl-sn-glycerol-3-phosphate acyltransferase converts LPA into phosphatidic acid (1,2-diacyl-sn-glycerol 3-phosphate) by esterifying an acyl-group to the sn-2 position of the glycerol backbone. Next, magnesium-dependent phosphatidate phosphatase catalyzes the conversion of phosphatidic acid into diacylglycerol. Last, the enzyme diacylglycerol O-acyltransferase synthesizes triacylglycerol from diacylglycerol and a fatty acyl-CoA.

Pathway: De Novo Triacylglycerol Biosynthesis TG(18:0/20:0/24:0) (SMP0074710, PW075726)